Butanoate metabolism in Wolbachia endosymbiont of Drosophila simulans wHa
Subsystem of Path2Models BMID000000142463, a genome-scale metabolic model of Wolbachia endosymbiont of Drosophila simulans wHa. It holds 3 reactions and 9 genes.
The model assigns no subsystems; reactions are grouped by the KEGG pathway of their KEGG reaction, so a group may be only a fragment of its pathway. Arrows are two-way because the pipeline did not curate directions.

- succinate(2-) + Ubiquinone <-> Ubiquinol + fumarate(2-) in the intracellular. Succinate:ubiquinone oxidoreductase (EC 1.3.5.1), encoded by wHa_03380 or wHa_06170 or wHa_10200 or wHa_10210.
- CoA + pyruvate <-> acetyl-CoA(4-) + formate in the intracellular. Acetyl-CoA:formate C-acetyltransferase (EC 1.97.1.4, 2.3.1.54), encoded by wHa_03060 or wHa_04100 or wHa_05270 or wHa_06370 or wHa_09830.
- H(+) + CO(2) + reduced ferredoxin + acetyl-CoA(4-) <-> CoA + oxidized ferredoxin + pyruvate in the intracellular. pyruvate:ferredoxin 2-oxidoreductase (CoA-acetylating) (EC 1.2.7.-, 1.2.7.1), encoded by wHa_03060 or wHa_04100 or wHa_05270 or wHa_06370 or wHa_09830.

Genes: wHa_03060, wHa_04100, wHa_05270, wHa_06370, wHa_09830, wHa_03380, wHa_06170, wHa_10200, wHa_10210